palmitate biosynthesis I (type I fatty acid synthase) in Faecalibacterium taiwanense
Subsystem of faecalibacterium_taiwanense (brovolia/bacmodel), a genome-scale metabolic model of Faecalibacterium taiwanense. It holds 35 reactions and 7 genes.

1. Butyryl-[acyl-carrier protein]:malonyl-CoA C-acyltransferase(decarboxylating, oxoacyl- and enoyl-reducing), EC 1.3.1.9
   H+ + NADH + But-2-enoyl-[acyl-carrier protein] → NAD + Butyryl-ACP  (cytosol)
   Genes: scaffold2_size492260_162
   KEGG R04429; MetaNetX MNXR108883

2. butyryl-[acyl-carrier protein]:malonyl-[acyl-carrier-protein] C-acyltransferase (decarboxylating), EC 2.3.1.179, 2.3.1.41
   H+ + Butyryl-ACP + Malonyl-acyl-carrierprotein- → CO2 + 3-Oxohexanoyl-[acp] + ACP  (cytosol)
   Genes: scaffold2_size492260_158 or scaffold2_size492260_163
   KEGG R04952; MetaNetX MNXR109245

3. (3R)-3-Hydroxyhexanoyl-[acyl-carrier-protein]:NADP+ oxidoreductase, EC 1.1.1.100
   NADP + D-3-Hydroxyhexanoyl-[acp] ⇌ H+ + NADPH + 3-Oxohexanoyl-[acp]  (cytosol)
   Genes: scaffold2_size492260_159
   KEGG R04953; MetaNetX MNXR94952

4. acetyl-CoA:[acyl-carrier-protein] S-acetyltransferase, EC 2.3.1.180
   Acetyl-CoA + ACP ⇌ CoA + Acetyl-ACP  (cytosol)
   Genes: scaffold2_size492260_163
   KEGG R01624; MetaNetX MNXR95376

5. Acyl-[acyl-carrier-protein]:malonyl-[acyl-carrier-protein] C-acyltransferase (decarboxylating), EC 2.3.1.179, 2.3.1.41
   H+ + Malonyl-acyl-carrierprotein- + Acetyl-ACP → CO2 + Acetoacetyl-ACP + ACP  (cytosol)
   Genes: scaffold2_size492260_158 or scaffold2_size492260_163
   KEGG R04355; MetaNetX MNXR100912

6. (3R)-3-Hydroxybutanoyl-[acyl-carrier protein]:NADP+ oxidoreductase, EC 1.1.1.100
   NADP + (R)-3-Hydroxybutanoyl-[acyl-carrier protein] ⇌ H+ + NADPH + Acetoacetyl-ACP  (cytosol)
   Genes: scaffold2_size492260_159
   KEGG R04533; MetaNetX MNXR94951

7. Malonyl-CoA:[acyl-carrier-protein] S-malonyltransferase, EC 2.3.1.39
   Malonyl-CoA + ACP → CoA + Malonyl-acyl-carrierprotein-  (cytosol)
   KEGG R01626; MetaNetX MNXR101421

8. Octanoyl-[acyl-carrier protein]:malonyl-[acyl-carrier-protein] C-acyltransferase (decarboxylating), EC 2.3.1.179, 2.3.1.41
   H+ + Octanoyl-ACP + Malonyl-acyl-carrierprotein- → CO2 + 3-oxodecanoyl-acp + ACP  (cytosol)
   Genes: scaffold2_size492260_158 or scaffold2_size492260_163
   KEGG R04960; MetaNetX MNXR109251

9. (3R)-3-Hydroxydecanoyl-[acyl-carrier-protein]:NADP+ oxidoreductase, EC 1.1.1.100
   H+ + NADPH + 3-oxodecanoyl-acp → NADP + (R)-3-Hydroxydecanoyl-[acyl-carrier protein]  (cytosol)
   Genes: scaffold2_size492260_159
   KEGG R04534; MetaNetX MNXR94941

10. (3R)-3-Hydroxybutanoyl-[acyl-carrier-protein] hydro-lyase, EC 4.2.1.59
   (R)-3-Hydroxydecanoyl-[acyl-carrier protein] ⇌ H2O + (2E)-Decenoyl-[acp]  (cytosol)
   KEGG R04535; MetaNetX MNXR94876

11. Decanoyl-[acyl-carrier protein]:malonyl-CoA C-acyltransferase(decarboxylating, oxoacyl- and enoyl-reducing), EC 1.3.1.9
   H+ + NADH + (2E)-Decenoyl-[acp] → NAD + Decanoyl-ACP  (cytosol)
   Genes: scaffold2_size492260_162
   KEGG R04961; MetaNetX MNXR109252

12. Decanoyl-[acyl-carrier protein]:malonyl-[acyl-carrier-protein] C-acyltransferase (decarboxylating), EC 2.3.1.179, 2.3.1.41
   H+ + Decanoyl-ACP + Malonyl-acyl-carrierprotein- → CO2 + 3-oxododecanoyl-acp + ACP  (cytosol)
   Genes: scaffold2_size492260_158 or scaffold2_size492260_163
   KEGG R04963; MetaNetX MNXR109254

13. (3R)-3-Hydroxydodecanoyl-[acyl-carrier-protein]:NADP+ oxidoreductase, EC 1.1.1.100
   NADP + D-3-Hydroxydodecanoyl-[acp] ⇌ H+ + NADPH + 3-oxododecanoyl-acp  (cytosol)
   Genes: scaffold2_size492260_159
   KEGG R04964; MetaNetX MNXR94942

14. Decanoyl-[acyl-carrier protein]:malonyl-CoA C-acyltransferase(decarboxylating, oxoacyl- and enoyl-reducing and thioester-hydrolysing), EC 1.3.1.10, 1.3.1.104, 1.3.1.39
   H+ + NADPH + (2E)-Decenoyl-[acp] → NADP + Decanoyl-ACP  (cytosol)
   Genes: scaffold2_size492260_162
   KEGG R04962; MetaNetX MNXR109253

15. Tetradecanoyl-[acyl-carrier protein]:malonyl-[acyl-carrier-protein] C-acyltransferase (decarboxylating), EC 2.3.1.179, 2.3.1.41
   H+ + Myristoyl-ACP + Malonyl-acyl-carrierprotein- → CO2 + 3-oxohexadecanoyl-acp + ACP  (cytosol)
   Genes: scaffold2_size492260_158 or scaffold2_size492260_163
   KEGG R04968; MetaNetX MNXR109257

16. (3R)-3-Hydroxypalmitoyl-[acyl-carrier-protein]:NADP+ oxidoreductase, EC 1.1.1.100
   NADP + R-3-hydroxypalmitoyl-acyl-carrierprotein- ⇌ H+ + NADPH + 3-oxohexadecanoyl-acp  (cytosol)
   Genes: scaffold2_size492260_159
   KEGG R04543; MetaNetX MNXR94946

17. dodecanoyl-[acyl-carrier-protein]:malonyl-[acyl-carrier-protein] C-acyltransferase (decarboxylating), EC 2.3.1.179, 2.3.1.41
   H+ + Dodecanoyl-ACP + Malonyl-acyl-carrierprotein- → CO2 + 3-oxotetradecanoyl-acp + ACP  (cytosol)
   Genes: scaffold2_size492260_158 or scaffold2_size492260_163
   KEGG R04726; MetaNetX MNXR109082

18. (3R)-3-Hydroxytetradecanoyl-[acyl-carrier-protein]:NADP+ oxidoreductase, EC 1.1.1.100
   NADP + HMA ⇌ H+ + NADPH + 3-oxotetradecanoyl-acp  (cytosol)
   Genes: scaffold2_size492260_159
   KEGG R04566; MetaNetX MNXR94944

19. hexanoyl-[acyl-carrier protein]:malonyl-[acyl-carrier-protein] C-acyltransferase (decarboxylating), EC 2.3.1.179, 2.3.1.41
   H+ + Hexanoyl-ACP + Malonyl-acyl-carrierprotein- → CO2 + 3-oxooctanoyl-acp + ACP  (cytosol)
   Genes: scaffold2_size492260_158 or scaffold2_size492260_163
   KEGG R04957; MetaNetX MNXR109248

20. (3R)-3-Hydroxyoctanoyl-[acyl-carrier-protein]:NADP+ oxidoreductase, EC 1.1.1.100
   NADP + (R)-3-Hydroxyoctanoyl-[acyl-carrier protein] ⇌ H+ + NADPH + 3-oxooctanoyl-acp  (cytosol)
   Genes: scaffold2_size492260_159
   KEGG R04536; MetaNetX MNXR94953

21. Dodecanoyl-[acyl-carrier protein]:malonyl-CoA C-acyltransferase(decarboxylating, oxoacyl- and enoyl-reducing), EC 1.3.1.9
   H+ + NADH + (2E)-Dodecenoyl-[acp] → NAD + Dodecanoyl-ACP  (cytosol)
   Genes: scaffold2_size492260_162
   KEGG R04724; MetaNetX MNXR109080

22. Dodecanoyl-[acyl-carrier-protein] hydrolase, EC 3.1.2.21
   H2O + Dodecanoyl-ACP → H+ + ACP + ddca  (cytosol)
   Genes: scaffold2_size492260_375 or scaffold4_size319973_183 or scaffold4_size319973_290
   KEGG R04014; MetaNetX MNXR108591

23. (3R)-3-Hydroxybutanoyl-[acyl-carrier-protein] hydro-lyase, EC 4.2.1.59
   D-3-Hydroxyhexanoyl-[acp] ⇌ H2O + (2E)-Hexenoyl-[acp]  (cytosol)
   KEGG R04954; MetaNetX MNXR94887

24. Hexanoyl-[acyl-carrier protein]:malonyl-CoA C-acyltransferase(decarboxylating, oxoacyl- and enoyl-reducing), EC 1.3.1.9
   H+ + NADH + (2E)-Hexenoyl-[acp] → NAD + Hexanoyl-ACP  (cytosol)
   Genes: scaffold2_size492260_162
   KEGG R04955; MetaNetX MNXR109246

25. Hexanoyl-[acyl-carrier protein]:oxoacyl- and enoyl-reducing and thioester-hydrolysing), EC 1.3.1.10, 1.3.1.104, 1.3.1.39
   H+ + NADPH + (2E)-Hexenoyl-[acp] → NADP + Hexanoyl-ACP  (cytosol)
   Genes: scaffold2_size492260_162
   KEGG R04956; MetaNetX MNXR109247

26. (3R)-3-Hydroxypalmitoyl-[acyl-carrier-protein] hydro-lyase, EC 4.2.1.59
   R-3-hydroxypalmitoyl-acyl-carrierprotein- ⇌ H2O + (2E)-Hexadecenoyl-[acp]  (cytosol)
   KEGG R04544; MetaNetX MNXR94881

27. Hexadecanoyl-[acyl-carrier protein]:malonyl-CoA C-acyltransferase(decarboxylating, oxoacyl- and enoyl-reducing), EC 1.3.1.9
   H+ + NADH + (2E)-Hexadecenoyl-[acp] → NAD + hexadecanoyl-acp  (cytosol)
   Genes: scaffold2_size492260_162
   KEGG R04969; MetaNetX MNXR109258

28. Hexadecanoyl-[acyl-carrier protein:malonyl-CoA C-acyltransferase(decarboxylating, oxoacyl- and enoyl-reducing and thioester-hydrolysing), EC 1.3.1.10, 1.3.1.104, 1.3.1.39
   H+ + NADPH + (2E)-Hexadecenoyl-[acp] → NADP + hexadecanoyl-acp  (cytosol)
   Genes: scaffold2_size492260_162
   KEGG R04970; MetaNetX MNXR109259

29. (3R)-3-Hydroxybutanoyl-[acyl-carrier-protein] hydro-lyase, EC 4.2.1.59
   (R)-3-Hydroxyoctanoyl-[acyl-carrier protein] → H2O + (2E)-Octenoyl-[acp]  (cytosol)
   KEGG R04537; MetaNetX MNXR94888

30. Octanoyl-[acyl-carrier protein]:malonyl-CoA C-acyltransferase(decarboxylating, oxoacyl- and enoyl-reducing), EC 1.3.1.9
   H+ + NADH + (2E)-Octenoyl-[acp] → NAD + Octanoyl-ACP  (cytosol)
   Genes: scaffold2_size492260_162
   KEGG R04958; MetaNetX MNXR109249

31. Octanoyl-[acyl-carrier protein]:malonyl-CoA C-acyltransferase(decarboxylating, oxoacyl- and enoyl-reducing and thioester-hydrolysing), EC 1.3.1.10, 1.3.1.104, 1.3.1.39
   H+ + NADPH + (2E)-Octenoyl-[acp] → NADP + Octanoyl-ACP  (cytosol)
   Genes: scaffold2_size492260_162
   KEGG R04959; MetaNetX MNXR109250

32. (3R)-3-Hydroxypalmitoyl-[acyl-carrier-protein] hydro-lyase, EC 4.2.1.59
   HMA ⇌ H2O + (2E)-Tetradecenoyl-[acp]  (cytosol)
   KEGG R04568; MetaNetX MNXR94879

33. Tetradecanoyl-[acyl-carrier protein]:malonyl-CoA C-acyltransferase(decarboxylating, oxoacyl- and enoyl-reducing), EC 1.3.1.9
   H+ + NADH + (2E)-Tetradecenoyl-[acp] → NAD + Myristoyl-ACP  (cytosol)
   Genes: scaffold2_size492260_162
   KEGG R04966; MetaNetX MNXR109255

34. Tetradecanoyl-[acyl-carrier protein]:malonyl-CoA C-acyltransferase(decarboxylating, oxoacyl- and enoyl-reducing and thioester-hydrolysing), EC 1.3.1.10, 1.3.1.104, 1.3.1.39
   H+ + NADPH + (2E)-Tetradecenoyl-[acp] → NADP + Myristoyl-ACP  (cytosol)
   Genes: scaffold2_size492260_162
   KEGG R04967; MetaNetX MNXR109256

35. Dodecanoyl-[acyl-carrier protein]: malonyl-CoA C-acyltransferase(decarboxylating, oxoacyl- and enoyl-reducing and thioester-hydrolysing), EC 1.3.1.10, 1.3.1.104, 1.3.1.39
   H+ + NADPH + (2E)-Dodecenoyl-[acp] → NADP + Dodecanoyl-ACP  (cytosol)
   Genes: scaffold2_size492260_162
   KEGG R04725; MetaNetX MNXR109081

Genes: scaffold2_size492260_162, scaffold2_size492260_159, scaffold2_size492260_158, scaffold2_size492260_163, scaffold2_size492260_375, scaffold4_size319973_183, scaffold4_size319973_290